Biosynthesis of amino acids - Providencia lanzhouensis
KEGG pathway plaz01230
Organism: Providencia lanzhouensis (Prokaryotes > Bacteria > Enterobacteria > Providencia)
Genes are placed on KEGG's reference pathway by orthology. The organism may not use every step.
Class: Pathway map

## Valine/isoleucine biosynthesis, pyruvate => valine / 2-oxobutanoate => isoleucine (module M00019, complete in this genome)
(1) Pyruvate => (S)-2-Acetolactate. (S)-2-Acetolactate + CO2 <=> 2 Pyruvate (R00226, EC 2.2.1.6). Catalysed by acetolactate synthase I/II/III large subunit: ilvB (ACIH2S_02585), ilvI (ACIH2S_14135), ilvG (ACIH2S_18430); acetolactate synthase I/III small subunit: ilvN (ACIH2S_02590), ilvN (ACIH2S_14130); acetolactate synthase II small subunit: ilvM (ACIH2S_18425).
(2) (S)-2-Acetolactate <=> 3-Hydroxy-3-methyl-2-oxobutanoic acid (R05071, EC 1.1.1.86). Catalysed by ketol-acid reductoisomerase: ilvC (ACIH2S_18400).
(3) 3-Hydroxy-3-methyl-2-oxobutanoic acid => (R)-2,3-Dihydroxy-3-methylbutanoate. (R)-2,3-Dihydroxy-3-methylbutanoate + NADP+ <=> 3-Hydroxy-3-methyl-2-oxobutanoic acid + NADPH + H+ (R04440, EC 1.1.1.86). Catalysed by ketol-acid reductoisomerase: ilvC.
  Alternative to steps 2-3: (S)-2-Acetolactate => (R)-2,3-Dihydroxy-3-methylbutanoate. (R)-2,3-Dihydroxy-3-methylbutanoate + NADP+ <=> (S)-2-Acetolactate + NADPH + H+ (R04439, EC 1.1.1.86). Catalysed by ketol-acid reductoisomerase: ilvC.
(4) (R)-2,3-Dihydroxy-3-methylbutanoate => 3-Methyl-2-oxobutanoic acid. (R)-2,3-Dihydroxy-3-methylbutanoate <=> 3-Methyl-2-oxobutanoic acid + H2O (R04441, EC 4.2.1.9). Catalysed by dihydroxy-acid dehydratase: ilvD (ACIH2S_18415).
(5) 3-Methyl-2-oxobutanoic acid <=> L-Valine. L-Valine + 2-Oxoglutarate <=> 3-Methyl-2-oxobutanoic acid + L-Glutamate (R01214, EC 2.6.1.42). Catalysed by branched-chain amino acid aminotransferase: ACIH2S_18420.
(6) New starting compound: 2-Oxobutanoate => (S)-2-Aceto-2-hydroxybutanoate. Pyruvate + 2-Oxobutanoate <=> (S)-2-Aceto-2-hydroxybutanoate + CO2 (R08648, EC 2.2.1.6). Catalysed by acetolactate synthase I/II/III large subunit: ilvB, ilvI, ilvG; acetolactate synthase I/III small subunit: ilvN; acetolactate synthase II small subunit: ilvM.
(7) (S)-2-Aceto-2-hydroxybutanoate <=> (R)-3-Hydroxy-3-methyl-2-oxopentanoate (R05069, EC 1.1.1.86). Catalysed by ketol-acid reductoisomerase: ilvC.
(8) (R)-3-Hydroxy-3-methyl-2-oxopentanoate => (R)-2,3-Dihydroxy-3-methylpentanoate. (R)-2,3-Dihydroxy-3-methylpentanoate + NADP+ <=> (R)-3-Hydroxy-3-methyl-2-oxopentanoate + NADPH + H+ (R05068, EC 1.1.1.86). Catalysed by ketol-acid reductoisomerase: ilvC.
(9) (R)-2,3-Dihydroxy-3-methylpentanoate => (S)-3-Methyl-2-oxopentanoic acid. (R)-2,3-Dihydroxy-3-methylpentanoate <=> (S)-3-Methyl-2-oxopentanoic acid + H2O (R05070, EC 4.2.1.9). Catalysed by dihydroxy-acid dehydratase: ilvD.
(10) (S)-3-Methyl-2-oxopentanoic acid <=> L-Isoleucine. L-Isoleucine + 2-Oxoglutarate <=> (S)-3-Methyl-2-oxopentanoic acid + L-Glutamate (R02199, EC 2.6.1.42). Catalysed by branched-chain amino acid aminotransferase: ACIH2S_18420.

## Lysine biosynthesis, succinyl-DAP pathway, aspartate => lysine (module M00016, complete in this genome)
(1) L-Aspartate => 4-Phospho-L-aspartate. ATP + L-Aspartate <=> ADP + 4-Phospho-L-aspartate (R00480, EC 2.7.2.4). Catalysed by aspartate kinase: lysC (ACIH2S_02040); bifunctional aspartokinase / homoserine dehydrogenase 1: thrA (ACIH2S_03560); bifunctional aspartokinase / homoserine dehydrogenase 2: ACIH2S_18855.
(2) 4-Phospho-L-aspartate => L-Aspartate 4-semialdehyde. L-Aspartate 4-semialdehyde + Orthophosphate + NADP+ <=> 4-Phospho-L-aspartate + NADPH + H+ (R02291, EC 1.2.1.11). Catalysed by aspartate-semialdehyde dehydrogenase: asd (ACIH2S_00030).
(3) L-Aspartate 4-semialdehyde => (2S,4S)-4-Hydroxy-2,3,4,5-tetrahydrodipicolinate. L-Aspartate 4-semialdehyde + Pyruvate <=> (2S,4S)-4-Hydroxy-2,3,4,5-tetrahydrodipicolinate + H2O (R10147, EC 4.3.3.7). Catalysed by 4-hydroxy-tetrahydrodipicolinate synthase: dapA (ACIH2S_08775), dapA (ACIH2S_10665).
(4) (2S,4S)-4-Hydroxy-2,3,4,5-tetrahydrodipicolinate => 2,3,4,5-Tetrahydrodipicolinate. 2,3,4,5-Tetrahydrodipicolinate + NAD+ + H2O <=> (2S,4S)-4-Hydroxy-2,3,4,5-tetrahydrodipicolinate + NADH + H+ (R04198, EC 1.17.1.8). Catalysed by 4-hydroxy-tetrahydrodipicolinate reductase: dapB (ACIH2S_03670). Alternatively: 2,3,4,5-Tetrahydrodipicolinate + NADP+ + H2O <=> (2S,4S)-4-Hydroxy-2,3,4,5-tetrahydrodipicolinate + NADPH + H+ (R04199, EC 1.17.1.8). Catalysed by 4-hydroxy-tetrahydrodipicolinate reductase: dapB.
(5) 2,3,4,5-Tetrahydrodipicolinate => N-Succinyl-2-L-amino-6-oxoheptanedioate. Succinyl-CoA + 2,3,4,5-Tetrahydrodipicolinate + H2O <=> CoA + N-Succinyl-2-L-amino-6-oxoheptanedioate (R04365, EC 2.3.1.117). Catalysed by 2,3,4,5-tetrahydropyridine-2,6-dicarboxylate N-succinyltransferase: dapD (ACIH2S_15430).
(6) N-Succinyl-2-L-amino-6-oxoheptanedioate => N-Succinyl-LL-2,6-diaminoheptanedioate. N-Succinyl-LL-2,6-diaminoheptanedioate + 2-Oxoglutarate <=> N-Succinyl-2-L-amino-6-oxoheptanedioate + L-Glutamate (R04475, EC 2.6.1.17). Catalysed by acetylornithine/N-succinyldiaminopimelate aminotransferase: ACIH2S_01630.
(7) N-Succinyl-LL-2,6-diaminoheptanedioate => LL-2,6-Diaminoheptanedioate. N-Succinyl-LL-2,6-diaminoheptanedioate + H2O <=> Succinate + LL-2,6-Diaminoheptanedioate (R02734, EC 3.5.1.18). Catalysed by succinyl-diaminopimelate desuccinylase: dapE (ACIH2S_10595).
(8) LL-2,6-Diaminoheptanedioate <=> meso-2,6-Diaminoheptanedioate (R02735, EC 5.1.1.7). Catalysed by diaminopimelate epimerase: dapF (ACIH2S_18245).
(9) meso-2,6-Diaminoheptanedioate => L-Lysine. meso-2,6-Diaminoheptanedioate <=> L-Lysine + CO2 (R00451, EC 4.1.1.20). Catalysed by diaminopimelate decarboxylase: lysA (ACIH2S_04630).

## Methionine biosynthesis, aspartate => homoserine => methionine (module M00017, complete in this genome)
(1) L-Aspartate => 4-Phospho-L-aspartate. Reaction R00480 (lysC, thrA, ACIH2S_18855), as in step 1 of module M00016.
(2) 4-Phospho-L-aspartate => L-Aspartate 4-semialdehyde. Reaction R02291 (asd), as in step 2 of module M00016.
(3) L-Aspartate 4-semialdehyde => L-Homoserine. L-Homoserine + NAD+ <=> L-Aspartate 4-semialdehyde + NADH + H+ (R01773, EC 1.1.1.3). Catalysed by bifunctional aspartokinase / homoserine dehydrogenase 1: thrA; bifunctional aspartokinase / homoserine dehydrogenase 2: ACIH2S_18855. Alternatively: L-Homoserine + NADP+ <=> L-Aspartate 4-semialdehyde + NADPH + H+ (R01775, EC 1.1.1.3). Catalysed by bifunctional aspartokinase / homoserine dehydrogenase 1: thrA; bifunctional aspartokinase / homoserine dehydrogenase 2: ACIH2S_18855.
(4) L-Homoserine => O-Succinyl-L-homoserine. Succinyl-CoA + L-Homoserine <=> CoA + O-Succinyl-L-homoserine (R01777, EC 2.3.1.46). Catalysed by homoserine O-succinyltransferase/O-acetyltransferase: metA (ACIH2S_01970).
(5) O-Succinyl-L-homoserine => L-Cystathionine. O-Succinyl-L-homoserine + L-Cysteine <=> L-Cystathionine + Succinate (R03260, EC 2.5.1.48). Catalysed by cystathionine gamma-synthase: metB (ACIH2S_18860).
(6) From the product of step 3: L-Homoserine => O-Phospho-L-homoserine. ATP + L-Homoserine <=> ADP + O-Phospho-L-homoserine (R01771, EC 2.7.1.39). Catalysed by homoserine kinase: thrB (ACIH2S_03565).
(7) O-Phospho-L-homoserine => L-Cystathionine. Reaction R13363. No gene is listed for this step.
(8) L-Cystathionine => L-Homocysteine. L-Cystathionine + H2O <=> L-Homocysteine + Ammonia + Pyruvate (R01286, EC 4.4.1.13). Catalysed by cysteine-S-conjugate beta-lyase: metC (ACIH2S_03700).
(9) L-Homocysteine => L-Methionine. 5-Methyltetrahydrofolate + L-Homocysteine <=> Tetrahydrofolate + L-Methionine (R00946, EC 2.1.1.13). Catalysed by 5-methyltetrahydrofolate--homocysteine methyltransferase: metH (ACIH2S_02020). Alternatively: 5-Methyltetrahydropteroyltri-L-glutamate + L-Homocysteine <=> Tetrahydropteroyltri-L-glutamate + L-Methionine (R04405, EC 2.1.1.14). Catalysed by 5-methyltetrahydropteroyltriglutamate--homocysteine methyltransferase: metE (ACIH2S_02630), ACIH2S_13605.

## Histidine biosynthesis, PRPP => histidine (module M00026, complete in this genome)
(1) 5-Phospho-alpha-D-ribose 1-diphosphate => 1-(5-Phospho-D-ribosyl)-ATP. 1-(5-Phospho-D-ribosyl)-ATP + Diphosphate <=> ATP + 5-Phospho-alpha-D-ribose 1-diphosphate (R01071, EC 2.4.2.17). Catalysed by ATP phosphoribosyltransferase: hisG (ACIH2S_05865).
(2) 1-(5-Phospho-D-ribosyl)-ATP => Phosphoribosyl-AMP. 1-(5-Phospho-D-ribosyl)-ATP + H2O <=> Phosphoribosyl-AMP + Diphosphate (R04035, EC 3.6.1.31). Catalysed by phosphoribosyl-AMP cyclohydrolase / phosphoribosyl-ATP pyrophosphohydrolase: hisIE (ACIH2S_05830).
(3) Phosphoribosyl-AMP => 5-(5-Phospho-D-ribosylaminoformimino)-1-(5-phosphoribosyl)-imidazole-4-carboxamide. Phosphoribosyl-AMP + H2O <=> 5-(5-Phospho-D-ribosylaminoformimino)-1-(5-phosphoribosyl)-imidazole-4-carboxamide (R04037, EC 3.5.4.19). Catalysed by phosphoribosyl-AMP cyclohydrolase / phosphoribosyl-ATP pyrophosphohydrolase: hisIE.
(4) 5-(5-Phospho-D-ribosylaminoformimino)-1-(5-phosphoribosyl)-imidazole-4-carboxamide <=> N-(5'-Phospho-D-1'-ribulosylformimino)-5-amino-1-(5''-phospho-D-ribosyl)-4-imidazolecarboxamide (R04640, EC 5.3.1.16). Catalysed by phosphoribosylformimino-5-aminoimidazole carboxamide ribotide isomerase: hisA (ACIH2S_05840).
(5) N-(5'-Phospho-D-1'-ribulosylformimino)-5-amino-1-(5''-phospho-D-ribosyl)-4-imidazolecarboxamide => D-erythro-1-(Imidazol-4-yl)glycerol 3-phosphate. N-(5'-Phospho-D-1'-ribulosylformimino)-5-amino-1-(5''-phospho-D-ribosyl)-4-imidazolecarboxamide + L-Glutamine <=> D-erythro-1-(Imidazol-4-yl)glycerol 3-phosphate + 1-(5'-Phosphoribosyl)-5-amino-4-imidazolecarboxamide + L-Glutamate (R04558, EC 4.3.2.10). Catalysed by imidazole glycerol-phosphate synthase subunit HisF: hisF (ACIH2S_05835); imidazole glycerol-phosphate synthase subunit HisH: hisH (ACIH2S_05845).
(6) D-erythro-1-(Imidazol-4-yl)glycerol 3-phosphate => 3-(Imidazol-4-yl)-2-oxopropyl phosphate. D-erythro-1-(Imidazol-4-yl)glycerol 3-phosphate <=> 3-(Imidazol-4-yl)-2-oxopropyl phosphate + H2O (R03457, EC 4.2.1.19). Catalysed by imidazoleglycerol-phosphate dehydratase / histidinol-phosphatase: hisB (ACIH2S_05850).
(7) 3-(Imidazol-4-yl)-2-oxopropyl phosphate => L-Histidinol phosphate. L-Histidinol phosphate + 2-Oxoglutarate <=> 3-(Imidazol-4-yl)-2-oxopropyl phosphate + L-Glutamate (R03243, EC 2.6.1.9). Catalysed by histidinol-phosphate aminotransferase: hisC (ACIH2S_05855), ACIH2S_10880.
(8) L-Histidinol phosphate => L-Histidinol. L-Histidinol phosphate + H2O <=> L-Histidinol + Orthophosphate (R03013, EC 3.1.3.15). Catalysed by imidazoleglycerol-phosphate dehydratase / histidinol-phosphatase: hisB.
(9) L-Histidinol => L-Histidinal. L-Histidinol + NAD+ <=> L-Histidinal + NADH + H+ (R03012, EC 1.1.1.23). Catalysed by histidinol dehydrogenase: hisD (ACIH2S_05860).
(10) L-Histidinal => L-Histidine. L-Histidinal + H2O + NAD+ <=> L-Histidine + NADH + H+ (R01163, EC 1.1.1.23). Catalysed by histidinol dehydrogenase: hisD.

## Shikimate pathway, phosphoenolpyruvate + erythrose-4P => chorismate (module M00022, complete in this genome)
(1) Phosphoenolpyruvate + D-Erythrose 4-phosphate => 2-Dehydro-3-deoxy-D-arabino-heptonate 7-phosphate. Phosphoenolpyruvate + D-Erythrose 4-phosphate + H2O <=> 2-Dehydro-3-deoxy-D-arabino-heptonate 7-phosphate + Orthophosphate (R01826, EC 2.5.1.54). Catalysed by 3-deoxy-7-phosphoheptulonate synthase: ACIH2S_04840, aroG (ACIH2S_05440), ACIH2S_08140.
(2) 2-Dehydro-3-deoxy-D-arabino-heptonate 7-phosphate => 3-Dehydroquinate. 2-Dehydro-3-deoxy-D-arabino-heptonate 7-phosphate <=> 3-Dehydroquinate + Orthophosphate (R03083, EC 4.2.3.4). Catalysed by 3-dehydroquinate synthase: aroB (ACIH2S_00430).
(3) 3-Dehydroquinate => 3-Dehydroshikimate. 3-Dehydroquinate <=> 3-Dehydroshikimate + H2O (R03084, EC 4.2.1.10). Catalysed by 3-dehydroquinate dehydratase II: aroQ (ACIH2S_16350).
(4) 3-Dehydroshikimate => Shikimate. Shikimate + NADP+ <=> 3-Dehydroshikimate + NADPH + H+ (R02413, EC 1.1.1.25). Catalysed by shikimate dehydrogenase: aroE (ACIH2S_18495).
(5) Shikimate => Shikimate 3-phosphate. ATP + Shikimate <=> ADP + Shikimate 3-phosphate (R02412, EC 2.7.1.71). Catalysed by shikimate kinase: aroK (ACIH2S_00435), aroL (ACIH2S_04740).
(6) Shikimate 3-phosphate => 5-O-(1-Carboxyvinyl)-3-phosphoshikimate. Phosphoenolpyruvate + Shikimate 3-phosphate <=> Orthophosphate + 5-O-(1-Carboxyvinyl)-3-phosphoshikimate (R03460, EC 2.5.1.19). Catalysed by 3-phosphoshikimate 1-carboxyvinyltransferase: aroA (ACIH2S_06440).
(7) 5-O-(1-Carboxyvinyl)-3-phosphoshikimate => Chorismate. 5-O-(1-Carboxyvinyl)-3-phosphoshikimate <=> Chorismate + Orthophosphate (R01714, EC 4.2.3.5). Catalysed by chorismate synthase: aroC (ACIH2S_12385).

## Glycolysis, core module involving three-carbon compounds (module M00002, complete in this genome)
(1) Glycerone phosphate <=> D-Glyceraldehyde 3-phosphate. D-Glyceraldehyde 3-phosphate <=> Glycerone phosphate (R01015, EC 5.3.1.1). Catalysed by triosephosphate isomerase (TIM): tpiA (ACIH2S_18960).
(2) D-Glyceraldehyde 3-phosphate <=> 3-Phospho-D-glyceroyl phosphate. D-Glyceraldehyde 3-phosphate + Orthophosphate + NAD+ <=> 3-Phospho-D-glyceroyl phosphate + NADH + H+ (R01061, EC 1.2.1.12). Catalysed by glyceraldehyde 3-phosphate dehydrogenase (phosphorylating): gapA (ACIH2S_10100).
(3) 3-Phospho-D-glyceroyl phosphate <=> 3-Phospho-D-glycerate. ATP + 3-Phospho-D-glycerate <=> ADP + 3-Phospho-D-glyceroyl phosphate (R01512, EC 2.7.2.3). Catalysed by phosphoglycerate kinase: pgk (ACIH2S_04125).
(4) 3-Phospho-D-glycerate <=> 2-Phospho-D-glycerate. 2-Phospho-D-glycerate <=> 3-Phospho-D-glycerate (R01518, EC 5.4.2.11). Catalysed by 2,3-bisphosphoglycerate-dependent phosphoglycerate mutase: gpmA (ACIH2S_05450); 2,3-bisphosphoglycerate-dependent phosphoglycerate mutase: gpmB (ACIH2S_03525).
(5) 2-Phospho-D-glycerate <=> Phosphoenolpyruvate. 2-Phospho-D-glycerate <=> Phosphoenolpyruvate + H2O (R00658, EC 4.2.1.11). Catalysed by enolase 1/2/3: eno (ACIH2S_14775).
(6) Phosphoenolpyruvate => Pyruvate. ATP + Pyruvate <=> ADP + Phosphoenolpyruvate (R00200, EC 2.7.1.40). Catalysed by pyruvate kinase: pykF (ACIH2S_08215), pyk (ACIH2S_08975).

## Ornithine biosynthesis, glutamate => ornithine (module M00028, complete in this genome)
(1) L-Glutamate => N-Acetyl-L-glutamate. Acetyl-CoA + L-Glutamate <=> CoA + N-Acetyl-L-glutamate (R00259, EC 2.3.1.1). Catalysed by amino-acid N-acetyltransferase: argA (ACIH2S_15535).
(2) N-Acetyl-L-glutamate => N-Acetyl-L-glutamate 5-phosphate. ATP + N-Acetyl-L-glutamate <=> ADP + N-Acetyl-L-glutamate 5-phosphate (R02649, EC 2.7.2.8). Catalysed by acetylglutamate kinase: argB (ACIH2S_18820).
(3) N-Acetyl-L-glutamate 5-phosphate => N-Acetyl-L-glutamate 5-semialdehyde. N-Acetyl-L-glutamate 5-semialdehyde + Orthophosphate + NADP+ <=> N-Acetyl-L-glutamate 5-phosphate + NADPH + H+ (R03443, EC 1.2.1.38). Catalysed by N-acetyl-gamma-glutamyl-phosphate reductase: argC (ACIH2S_18825).
(4) N-Acetyl-L-glutamate 5-semialdehyde => N-Acetylornithine. N-Acetylornithine + 2-Oxoglutarate <=> N-Acetyl-L-glutamate 5-semialdehyde + L-Glutamate (R02283, EC 2.6.1.11). Catalysed by acetylornithine/N-succinyldiaminopimelate aminotransferase: ACIH2S_01630.
(5) N-Acetylornithine => L-Ornithine. N-Acetylornithine + H2O <=> Acetate + L-Ornithine (R00669, EC 3.5.1.16). Catalysed by acetylornithine deacetylase: argE (ACIH2S_18830).

## Pentose phosphate pathway, non-oxidative phase, fructose-6P => ribose-5P (module M00007, complete in this genome)
(1) D-Fructose 6-phosphate + D-Glyceraldehyde 3-phosphate <=> D-Erythrose 4-phosphate + D-Xylulose 5-phosphate (R01067, EC 2.2.1.1). Catalysed by transketolase: tkt (ACIH2S_04115).
(2) D-Erythrose 4-phosphate + D-Fructose 6-phosphate <=> Sedoheptulose 7-phosphate + D-Glyceraldehyde 3-phosphate. Sedoheptulose 7-phosphate + D-Glyceraldehyde 3-phosphate <=> D-Erythrose 4-phosphate + D-Fructose 6-phosphate (R08575, EC 2.2.1.2). Catalysed by transaldolase: tal (ACIH2S_03595).
(3) Sedoheptulose 7-phosphate + D-Glyceraldehyde 3-phosphate <=> D-Ribose 5-phosphate + D-Xylulose 5-phosphate (R01641, EC 2.2.1.1). Catalysed by transketolase: tkt.
(4) D-Xylulose 5-phosphate <=> D-Ribulose 5-phosphate. D-Ribulose 5-phosphate <=> D-Xylulose 5-phosphate (R01529, EC 5.1.3.1). Catalysed by ribulose-phosphate 3-epimerase: rpe (ACIH2S_00415).
(5) D-Ribulose 5-phosphate <=> D-Ribose 5-phosphate. D-Ribose 5-phosphate <=> D-Ribulose 5-phosphate (R01056, EC 5.3.1.6). Catalysed by ribose 5-phosphate isomerase A: rpiA (ACIH2S_13910).

## Serine biosynthesis, glycerate-3P => serine (module M00020, complete in this genome)
(1) 3-Phospho-D-glycerate <=> 3-Phosphonooxypyruvate. 3-Phospho-D-glycerate + NAD+ <=> 3-Phosphonooxypyruvate + NADH + H+ (R01513, EC 1.1.1.95). Catalysed by D-3-phosphoglycerate dehydrogenase / 2-oxoglutarate reductase: serA (ACIH2S_13905).
(2) 3-Phosphonooxypyruvate <=> O-Phospho-L-serine. O-Phospho-L-serine + 2-Oxoglutarate <=> 3-Phosphonooxypyruvate + L-Glutamate (R04173, EC 2.6.1.52). Catalysed by phosphoserine aminotransferase: serC (ACIH2S_06435).
(3) O-Phospho-L-serine => L-Serine. O-Phospho-L-serine + H2O <=> L-Serine + Orthophosphate (R00582, EC 3.1.3.3). Catalysed by phosphoserine phosphatase: serB (ACIH2S_03480).

## Phenylalanine biosynthesis, chorismate => phenylpyruvate => phenylalanine (module M00024, complete in this genome)
(1) Chorismate <=> Prephenate (R01715, EC 5.4.99.5). Catalysed by chorismate mutase / prephenate dehydratase: pheA (ACIH2S_04855); chorismate mutase / prephenate dehydrogenase: tyrA (ACIH2S_04845).
(2) Prephenate => Phenylpyruvate. Prephenate <=> Phenylpyruvate + H2O + CO2 (R01373, EC 4.2.1.51). Catalysed by chorismate mutase / prephenate dehydratase: pheA.
(3) Phenylpyruvate => L-Phenylalanine. L-Phenylalanine + 2-Oxoglutarate <=> Phenylpyruvate + L-Glutamate (R00694, EC 2.6.1.1, 2.6.1.57, 2.6.1.9). Catalysed by aspartate aminotransferase: ACIH2S_06540; histidinol-phosphate aminotransferase: hisC, ACIH2S_10880; aromatic-amino-acid transaminase: ACIH2S_02565.

## Tyrosine biosynthesis, chorismate => HPP => tyrosine (module M00025, complete in this genome)
(1) Chorismate => Prephenate. Reaction R01715 (pheA, tyrA), as in step 1 of module M00024.
(2) Prephenate => 3-(4-Hydroxyphenyl)pyruvate. Prephenate + NAD+ <=> 3-(4-Hydroxyphenyl)pyruvate + CO2 + NADH + H+ (R01728, EC 1.3.1.12). Catalysed by chorismate mutase / prephenate dehydrogenase: tyrA.
(3) 3-(4-Hydroxyphenyl)pyruvate => L-Tyrosine. L-Tyrosine + 2-Oxoglutarate <=> 3-(4-Hydroxyphenyl)pyruvate + L-Glutamate (R00734, EC 2.6.1.1, 2.6.1.57, 2.6.1.9). Catalysed by aspartate aminotransferase: ACIH2S_06540; histidinol-phosphate aminotransferase: hisC, ACIH2S_10880; aromatic-amino-acid transaminase: ACIH2S_02565.

## Citrate cycle, first carbon oxidation, oxaloacetate => 2-oxoglutarate (module M00010, complete in this genome)
(1) Oxaloacetate + Acetyl-CoA => Citrate. Citrate + CoA <=> Acetyl-CoA + H2O + Oxaloacetate (R00351, EC 2.3.3.1, 2.3.3.5). Catalysed by citrate synthase: ACIH2S_05305; 2-methylcitrate synthase: prpC (ACIH2S_13735).
(2) Citrate => Isocitrate. Citrate <=> cis-Aconitate + H2O (R01325, EC 4.2.1.3). Catalysed by aconitate hydratase 2 / 2-methylisocitrate dehydratase: acnB (ACIH2S_13945); aconitate hydratase A / 2-methylisocitrate dehydratase: acnA (ACIH2S_09830). Then: Isocitrate <=> cis-Aconitate + H2O (R01900, EC 4.2.1.3). Catalysed by aconitate hydratase 2 / 2-methylisocitrate dehydratase: acnB; aconitate hydratase A / 2-methylisocitrate dehydratase: acnA. Alternatively: Citrate <=> Isocitrate (R01324, EC 4.2.1.3). Catalysed by aconitate hydratase 2 / 2-methylisocitrate dehydratase: acnB; aconitate hydratase A / 2-methylisocitrate dehydratase: acnA.
(3) Isocitrate => 2-Oxoglutarate. Isocitrate + NADP+ <=> Oxalosuccinate + NADPH + H+ (R01899, EC 1.1.1.42). Catalysed by isocitrate dehydrogenase: icd (ACIH2S_11220). Then: Oxalosuccinate <=> 2-Oxoglutarate + CO2 (R00268, EC 1.1.1.42). Catalysed by isocitrate dehydrogenase: icd. Alternatively: Isocitrate + NADP+ <=> 2-Oxoglutarate + CO2 + NADPH + H+ (R00267, EC 1.1.1.42). Catalysed by isocitrate dehydrogenase: icd.

## Proline biosynthesis, glutamate => proline (module M00015, complete in this genome)
(1) L-Glutamate => L-Glutamyl 5-phosphate. ATP + L-Glutamate <=> ADP + L-Glutamyl 5-phosphate (R00239, EC 2.7.2.11). Catalysed by glutamate 5-kinase: proB (ACIH2S_04730).
(2) L-Glutamyl 5-phosphate => L-Glutamate 5-semialdehyde. L-Glutamate 5-semialdehyde + Orthophosphate + NADP+ <=> L-Glutamyl 5-phosphate + NADPH + H+ (R03313, EC 1.2.1.41). Catalysed by glutamate-5-semialdehyde dehydrogenase: proA (ACIH2S_04735).
(3) L-Glutamate 5-semialdehyde => (S)-1-Pyrroline-5-carboxylate. L-Glutamate 5-semialdehyde <=> (S)-1-Pyrroline-5-carboxylate + H2O (R03314). Non-enzymatic.
(4) (S)-1-Pyrroline-5-carboxylate => L-Proline. L-Proline + NADP+ <=> (S)-1-Pyrroline-5-carboxylate + NADPH + H+ (R01251, EC 1.5.1.2). Catalysed by pyrroline-5-carboxylate reductase: proC (ACIH2S_04575).

## Arginine biosynthesis, ornithine => arginine (module M00844, complete in this genome)
(1) Carbamoyl phosphate + L-Ornithine => L-Citrulline. Carbamoyl phosphate + L-Ornithine <=> Orthophosphate + L-Citrulline (R01398, EC 2.1.3.3). Catalysed by ornithine carbamoyltransferase: argF (ACIH2S_17600).
(2) L-Citrulline + L-Aspartate => N-(L-Arginino)succinate. ATP + L-Citrulline + L-Aspartate <=> AMP + Diphosphate + N-(L-Arginino)succinate (R01954, EC 6.3.4.5). Catalysed by argininosuccinate synthase: ACIH2S_18815.
(3) N-(L-Arginino)succinate => L-Arginine + Fumarate. N-(L-Arginino)succinate <=> Fumarate + L-Arginine (R01086, EC 4.3.2.1). Catalysed by argininosuccinate lyase: argH (ACIH2S_18810).

## Cysteine biosynthesis, serine => cysteine (module M00021, complete in this genome)
(1) L-Serine => O-Acetyl-L-serine. L-Serine + Acetyl-CoA <=> O-Acetyl-L-serine + CoA (R00586, EC 2.3.1.30). Catalysed by serine O-acetyltransferase: cysE (ACIH2S_19090).
(2) O-Acetyl-L-serine + Hydrogen sulfide => L-Cysteine. O-Acetyl-L-serine + Hydrogen sulfide <=> L-Cysteine + Acetate (R00897, EC 2.5.1.47). Catalysed by cysteine synthase: cysK (ACIH2S_12590).

## Tryptophan biosynthesis, chorismate => tryptophan (module M00023, partly present)
(1) Chorismate => Anthranilate. Chorismate + Ammonia <=> Anthranilate + Pyruvate + H2O (R00985, EC 4.1.3.27). Catalysed by anthranilate synthase component I: ACIH2S_09895. Alternatively: Chorismate + L-Glutamine <=> Anthranilate + Pyruvate + L-Glutamate (R00986, EC 4.1.3.27). Catalysed by anthranilate synthase component I: ACIH2S_09895.
(2) Anthranilate => N-(5-Phospho-D-ribosyl)anthranilate. Reaction R01073. No gene is listed for this step.
(3) N-(5-Phospho-D-ribosyl)anthranilate <=> 1-(2-Carboxyphenylamino)-1-deoxy-D-ribulose 5-phosphate (R03509, EC 5.3.1.24). Catalysed by indole-3-glycerol phosphate synthase / phosphoribosylanthranilate isomerase: trpCF (ACIH2S_09905).
(4) 1-(2-Carboxyphenylamino)-1-deoxy-D-ribulose 5-phosphate => Indoleglycerol phosphate. 1-(2-Carboxyphenylamino)-1-deoxy-D-ribulose 5-phosphate <=> Indoleglycerol phosphate + CO2 + H2O (R03508, EC 4.1.1.48). Catalysed by indole-3-glycerol phosphate synthase / phosphoribosylanthranilate isomerase: trpCF.
(5) Indoleglycerol phosphate => L-Tryptophan. L-Serine + Indoleglycerol phosphate <=> L-Tryptophan + D-Glyceraldehyde 3-phosphate + H2O (R02722, EC 4.2.1.20). Catalysed by tryptophan synthase alpha chain: trpA (ACIH2S_09915); tryptophan synthase beta chain: trpB (ACIH2S_09910).

## Isoleucine biosynthesis, pyruvate => 2-oxobutanoate (module M00535, partly present)
(1) Pyruvate => (R)-2-Methylmalate. Reaction R07399. No gene is listed for this step.
(2) (R)-2-Methylmalate => 2-Methylmaleate. (R)-2-Methylmalate <=> 2-Methylmaleate + H2O (R03896, EC 4.2.1.35). Catalysed by 3-isopropylmalate/(R)-2-methylmalate dehydratase large subunit: leuC (ACIH2S_14160); 3-isopropylmalate/(R)-2-methylmalate dehydratase small subunit: leuD (ACIH2S_14165).
(3) 2-Methylmaleate => D-erythro-3-Methylmalate. 2-Methylmaleate + H2O <=> D-erythro-3-Methylmalate (R03898, EC 4.2.1.35). Catalysed by 3-isopropylmalate/(R)-2-methylmalate dehydratase large subunit: leuC; 3-isopropylmalate/(R)-2-methylmalate dehydratase small subunit: leuD.
(4) D-erythro-3-Methylmalate => 2-Oxobutanoate. 2-Oxobutanoate + CO2 + NADH + H+ <=> D-erythro-3-Methylmalate + NAD+ (R00994, EC 1.1.1.85). Catalysed by 3-isopropylmalate dehydrogenase: leuB (ACIH2S_14155).

## Cysteine biosynthesis, methionine => cysteine (module M00609, partly present)
(1) L-Methionine => S-Adenosyl-L-methionine. Orthophosphate + Diphosphate + S-Adenosyl-L-methionine <=> ATP + L-Methionine + H2O (R00177, EC 2.5.1.6). Catalysed by S-adenosylmethionine synthetase: metK (ACIH2S_14205).
(2) S-Adenosyl-L-methionine => S-Adenosyl-L-homocysteine. Reaction R10404. No gene is listed for this step.
(3) S-Adenosyl-L-homocysteine => S-Ribosyl-L-homocysteine. S-Adenosyl-L-homocysteine + H2O <=> S-Ribosyl-L-homocysteine + Adenine (R00194, EC 3.2.2.9). Catalysed by adenosylhomocysteine nucleosidase: mtnN (ACIH2S_14805).
(4) S-Ribosyl-L-homocysteine => L-Homocysteine. S-Ribosyl-L-homocysteine <=> (S)-4,5-Dihydroxypentane-2,3-dione + L-Homocysteine (R01291, EC 4.4.1.21). Catalysed by S-ribosylhomocysteine lyase: luxS (ACIH2S_04800).
(5) L-Homocysteine => L-Cystathionine. Reaction R10305. No gene is listed for this step.
(6) L-Cystathionine => L-Cysteine. Reaction R01001. No gene is listed for this step.

## Formaldehyde assimilation, ribulose monophosphate pathway (module M00345, partly present)
(1) D-Ribulose 5-phosphate + Formaldehyde <=> D-arabino-Hex-3-ulose 6-phosphate. Reaction R05338. No gene is listed for this step.
(2) D-arabino-Hex-3-ulose 6-phosphate <=> D-Fructose 6-phosphate. Reaction R05339. No gene is listed for this step.
(3) D-Fructose 6-phosphate <=> D-Fructose 1,6-bisphosphate. ATP + D-Fructose 6-phosphate <=> ADP + D-Fructose 1,6-bisphosphate (R00756, EC 2.7.1.11). Catalysed by 6-phosphofructokinase 1: pfkA (ACIH2S_18975).
(4) D-Fructose 1,6-bisphosphate <=> D-Glyceraldehyde 3-phosphate. D-Fructose 1,6-bisphosphate <=> Glycerone phosphate + D-Glyceraldehyde 3-phosphate (R01068, EC 4.1.2.13). Catalysed by fructose-bisphosphate aldolase, class II: fbaA (ACIH2S_04130).

## Further reactions
  N-Acetyl-L-citrulline => L-Citrulline. N-Acetyl-L-citrulline + H2O <=> Acetate + L-Citrulline (R09107, EC 3.5.1.16). Catalysed by acetylornithine deacetylase: argE.
  L-2-Amino-6-oxoheptanedioate => meso-2,6-Diaminoheptanedioate. meso-2,6-Diaminoheptanedioate + NADP+ + H2O <=> L-2-Amino-6-oxoheptanedioate + Ammonia + NADPH + H+ (R02755, EC 1.4.1.16). Catalysed by diaminopimelate dehydrogenase: ACIH2S_14925.
  L-Threonine => 2-Oxobutanoate. L-Threonine <=> 2-Oxobutanoate + Ammonia (R00996, EC 4.3.1.19). Catalysed by threonine dehydratase: ilvA (ACIH2S_18410).
  O-Phospho-L-homoserine => L-Threonine. O-Phospho-L-homoserine + H2O <=> L-Threonine + Orthophosphate (R01466, EC 4.2.3.1). Catalysed by threonine synthase: thrC (ACIH2S_03570).
  Prephenate => L-Arogenate. Oxaloacetate + L-Arogenate <=> L-Aspartate + Prephenate (R01731, EC 2.6.1.57). Catalysed by aromatic-amino-acid transaminase: ACIH2S_02565.
  L-Arogenate => L-Phenylalanine. L-Arogenate <=> L-Phenylalanine + H2O + CO2 (R00691, EC 4.2.1.51). Catalysed by chorismate mutase / prephenate dehydratase: pheA.
  D-Ribose 5-phosphate => 5-Phospho-alpha-D-ribose 1-diphosphate. ATP + D-Ribose 5-phosphate <=> AMP + 5-Phospho-alpha-D-ribose 1-diphosphate (R01049, EC 2.7.6.1). Catalysed by ribose-phosphate pyrophosphokinase: prs (ACIH2S_08685).
  3-Methyl-2-oxobutanoic acid => alpha-Isopropylmalate. alpha-Isopropylmalate + CoA <=> Acetyl-CoA + 3-Methyl-2-oxobutanoic acid + H2O (R01213, EC 2.3.3.13). Catalysed by 2-isopropylmalate synthase: leuA (ACIH2S_14150).
  alpha-Isopropylmalate => (2R,3S)-3-Isopropylmalate. (2R,3S)-3-Isopropylmalate <=> alpha-Isopropylmalate (R10170, EC 4.2.1.33). Catalysed by 3-isopropylmalate/(R)-2-methylmalate dehydratase large subunit: leuC; 3-isopropylmalate/(R)-2-methylmalate dehydratase small subunit: leuD.
  (2R,3S)-3-Isopropylmalate => 4-Methyl-2-oxopentanoate. (2R,3S)-3-Isopropylmalate + NAD+ <=> 4-Methyl-2-oxopentanoate + CO2 + NADH + H+ (R10052, EC 1.1.1.85). Catalysed by 3-isopropylmalate dehydrogenase: leuB.
  L-Aspartate <=> Oxaloacetate. L-Aspartate + 2-Oxoglutarate <=> Oxaloacetate + L-Glutamate (R00355, EC 2.6.1.1). Catalysed by aspartate aminotransferase: ACIH2S_06540.
  L-Aspartate => L-Asparagine. ATP + L-Aspartate + Ammonia <=> AMP + Diphosphate + L-Asparagine (R00483, EC 6.3.1.1). Catalysed by aspartate--ammonia ligase: asnA (ACIH2S_00280).
  L-Glutamate => L-Glutamine. ATP + L-Glutamate + Ammonia <=> ADP + Orthophosphate + L-Glutamine (R00253, EC 6.3.1.2). Catalysed by glutamine synthetase: glnA (ACIH2S_01355).
  L-Glutamine => L-Glutamate. 2 L-Glutamate + NADP+ <=> L-Glutamine + 2-Oxoglutarate + NADPH + H+ (R00114, EC 1.4.1.13). Catalysed by glutamate synthase (NADPH) small chain: ACIH2S_16135.
  L-Threonine <=> Glycine. L-Threonine <=> Glycine + Acetaldehyde (R00751, EC 4.1.2.48). Catalysed by threonine aldolase: ACIH2S_09535, ACIH2S_16390.
  Glycine <=> L-Serine. 5,10-Methylenetetrahydrofolate + Glycine + H2O <=> Tetrahydrofolate + L-Serine (R00945, EC 2.1.2.1). Catalysed by glycine hydroxymethyltransferase: glyA (ACIH2S_12790).
  L-Serine => Pyruvate. L-Serine <=> Pyruvate + Ammonia (R00220, EC 4.3.1.17, 4.3.1.19). Catalysed by L-serine dehydratase: ACIH2S_05890, ACIH2S_10480; threonine dehydratase: ilvA.
  2-Oxoglutarate <=> L-Glutamate. L-Alanine + 2-Oxoglutarate <=> Pyruvate + L-Glutamate (R00258, EC 2.6.1.2). Catalysed by alanine-synthesizing transaminase: ACIH2S_12180.
  (S)-1-Pyrroline-5-carboxylate => L-Proline. L-Proline + NAD+ <=> (S)-1-Pyrroline-5-carboxylate + NADH + H+ (R01248, EC 1.5.1.2). Catalysed by pyrroline-5-carboxylate reductase: proC.
  O-Phospho-L-serine => L-Cysteine. O-Phospho-L-serine + Hydrogen sulfide <=> L-Cysteine + Orthophosphate (R07274, EC 2.5.1.47). Catalysed by cysteine synthase: cysK.
  O-Acetyl-L-serine => S-Sulfo-L-cysteine. O-Acetyl-L-serine + Thiosulfate <=> S-Sulfo-L-cysteine + Acetate (R03132, EC 2.5.1.144). Catalysed by S-sulfo-L-cysteine synthase (O-acetyl-L-serine-dependent): cysM (ACIH2S_12610).
  L-Histidinol => L-Histidine. L-Histidinol + 2 NAD+ + H2O <=> L-Histidine + 2 NADH + 2 H+ (R01158, EC 1.1.1.23). Catalysed by histidinol dehydrogenase: hisD.
  L-Leucine <=> 4-Methyl-2-oxopentanoate. L-Leucine + 2-Oxoglutarate <=> 4-Methyl-2-oxopentanoate + L-Glutamate (R01090, EC 2.6.1.42). Catalysed by branched-chain amino acid aminotransferase: ACIH2S_18420.

## Modules complete in this genome
  Lysine biosynthesis, DAP dehydrogenase pathway, aspartate => lysine (M00526)
  Valine/isoleucine biosynthesis, pyruvate => valine / 2-oxobutanoate => isoleucine (M00019)
  Serine biosynthesis, glycerate-3P => serine (M00020)
  Cysteine biosynthesis, serine => cysteine (M00021)
  Shikimate pathway, phosphoenolpyruvate + erythrose-4P => chorismate (M00022)
  Phenylalanine biosynthesis, chorismate => phenylpyruvate => phenylalanine (M00024)
  Tyrosine biosynthesis, chorismate => HPP => tyrosine (M00025)
  Histidine biosynthesis, PRPP => histidine (M00026)
  Ornithine biosynthesis, glutamate => ornithine (M00028)
  Citrate cycle, first carbon oxidation, oxaloacetate => 2-oxoglutarate (M00010)
  Glycolysis, core module involving three-carbon compounds (M00002)
  PRPP biosynthesis, ribose-5P => PRPP (M00005)
  Pentose phosphate pathway, non-oxidative phase, fructose-6P => ribose-5P (M00007)
  Proline biosynthesis, glutamate => proline (M00015)
  Lysine biosynthesis, succinyl-DAP pathway, aspartate => lysine (M00016)
  Methionine biosynthesis, aspartate => homoserine => methionine (M00017)
  Threonine biosynthesis, aspartate => homoserine => threonine (M00018)
  Isoleucine biosynthesis, threonine => 2-oxobutanoate => isoleucine (M00570)
  Leucine biosynthesis, 2-oxoisovalerate => 2-oxoisocaproate (M00432)
  Arginine biosynthesis, ornithine => arginine (M00844)
